One subsystem of 1267754.3 (emmamglass/PATHGENN), a genome-scale metabolic model of Corynebacterium urealyticum DSM 7111: 5 reactions and 17 genes.
The model file names no subsystems; reactions are grouped by the subsystem or pathway that their identifiers have in BiGG, VMH, KEGG or MetaCyc, so a group may be only a fragment of its pathway.
Gene identifiers with a prefix, such as xau:Xaut_1400, appear to be sequence matches in KEGG and can belong to other species.

- Selenate + ATP <=> PPi + Adenylylselenate in the cytosol. ATP:selenate adenylyltransferase (EC 2.7.7.4), encoded by xau:Xaut_1400 or cua:CU7111_1680 or alus:STSP2_00020 or bbt:BBta_6984 or gak:X907_0578 or cua:CU7111_1681 or bra:BRADO1063 or rpc:RPC_4017.
- Selenite + 3 NADPH + 4 H+ <=> Selenide + 3 H2O + 3 NADP in the cytosol. Hydrogen selenide:NADP+ oxidoreductase (EC 1.8.1.-, 1.8.1.9), encoded by mrh:MycrhN_4150 or req:REQ_25220 or msal:DSM43276_02439 or cua:CU7111_1936 or taci:TDSAC_0959 or nad:NCTC11293_04798.
- Methylselenic acid + 2 NADPH + 3 H+ <=> Methaneselenol + 2 H2O + 2 NADP in the cytosol. methaneselenol:NADP+ oxidoreductase (EC 1.8.1.9), encoded by mrh:MycrhN_4150 or req:REQ_25220 or msal:DSM43276_02439 or cua:CU7111_1936 or taci:TDSAC_0959 or nad:NCTC11293_04798.
- Selenocystathionine + H2O <=> NH3 + Pyruvate + Selenohomocysteine in the cytosol. Selenocystathionine L-homocysteine-lyase (deaminating) (EC 4.4.1.8), encoded by cur:cu1343.
- Selenohomocysteine + 5-Methyltetrahydropteroyltri-L-glutamate <=> Selenomethionine + Tetrahydropteroyltri-L-glutamate in the cytosol. 5-methyltetrahydropteroyltri-L-glutamate:L-selenohomocysteine Se-methyltransferase (EC 2.1.1.13, 2.1.1.14), encoded by cur:cu1584 or cua:CU7111_1704.

Subsystem: Selenocompound metabolism